A KEGG organism pathway
Organism: Bifidobacterium adolescentis JCM 19861 (Prokaryotes > Bacteria > Actinomycetota > Bifidobacterium) (part 4 of 4)
Genes are placed on KEGG's reference pathway by orthology. The organism may not use every step.

Further reactions:
* Thiamin diphosphate <=> Thiamin triphosphate. Thiamin diphosphate + ADP <=> Thiamin triphosphate + AMP (R11319, EC 2.7.4.3). Catalysed by adenylate kinase: B19861_03380.
* Inositol 1-phosphate <=> myo-Inositol. Inositol 1-phosphate + H2O <=> myo-Inositol + Orthophosphate (R01185, EC 3.1.3.25). Catalysed by myo-inositol-1(or 4)-monophosphatase: B19861_05380.
* meso-2,6-Diaminoheptanedioate <=> UDP-N-acetylmuramoyl-L-alanyl-gamma-D-glutamyl-meso-2,6-diaminopimelate. ATP + UDP-N-acetylmuramoyl-L-alanyl-D-glutamate + meso-2,6-Diaminoheptanedioate <=> ADP + Orthophosphate + UDP-N-acetylmuramoyl-L-alanyl-gamma-D-glutamyl-meso-2,6-diaminopimelate (R02788, EC 6.3.2.13). Catalysed by UDP-N-acetylmuramoyl-L-alanyl-D-glutamate--2,6-diaminopimelate ligase: B19861_13070.
* UDP-N-acetylmuramoyl-L-alanyl-gamma-D-glutamyl-meso-2,6-diaminopimelate <=> UDP-N-acetylmuramoyl-L-alanyl-D-glutamyl-6-carboxy-L-lysyl-D-alanyl-D-alanine. ATP + UDP-N-acetylmuramoyl-L-alanyl-gamma-D-glutamyl-meso-2,6-diaminopimelate + D-Alanyl-D-alanine <=> ADP + Orthophosphate + UDP-N-acetylmuramoyl-L-alanyl-D-glutamyl-6-carboxy-L-lysyl-D-alanyl-D-alanine (R04617, EC 6.3.2.10). Catalysed by UDP-N-acetylmuramoyl-tripeptide--D-alanyl-D-alanine ligase: B19861_13860.
* UDP-N-acetylmuramoyl-L-alanyl-D-glutamyl-6-carboxy-L-lysyl-D-alanyl-D-alanine <=> Undecaprenyl-diphospho-N-acetylmuramoyl-L-alanyl-D-glutamyl-meso-2,6-diaminopimeloyl-D-alanyl-D-alanine. UDP-N-acetylmuramoyl-L-alanyl-D-glutamyl-6-carboxy-L-lysyl-D-alanyl-D-alanine + di-trans,poly-cis-Undecaprenyl phosphate <=> UMP + Undecaprenyl-diphospho-N-acetylmuramoyl-L-alanyl-D-glutamyl-meso-2,6-diaminopimeloyl-D-alanyl-D-alanine (R05630, EC 2.7.8.13). Catalysed by phospho-N-acetylmuramoyl-pentapeptide-transferase: mraY (B19861_13850).
* Undecaprenyl-diphospho-N-acetylmuramoyl-L-alanyl-D-glutamyl-meso-2,6-diaminopimeloyl-D-alanyl-D-alanine <=> Undecaprenyl-diphospho-N-acetylmuramoyl-(N-acetylglucosamine)-L-alanyl-D-glutamyl-meso-2,6-diaminopimeloyl-D-alanyl-D-alanine. Undecaprenyl-diphospho-N-acetylmuramoyl-L-alanyl-D-glutamyl-meso-2,6-diaminopimeloyl-D-alanyl-D-alanine + UDP-N-acetyl-alpha-D-glucosamine <=> Undecaprenyl-diphospho-N-acetylmuramoyl-(N-acetylglucosamine)-L-alanyl-D-glutamyl-meso-2,6-diaminopimeloyl-D-alanyl-D-alanine + UDP (R05032, EC 2.4.1.227). Catalysed by UDP-N-acetylglucosamine--N-acetylmuramyl-(pentapeptide) pyrophosphoryl-undecaprenol N-acetylglucosamine transferase: B19861_13820.
* Sucrose <=> D-Glucose + D-Fructose. Sucrose + H2O <=> D-Fructose + D-Glucose (R00801, EC 3.2.1.10, 3.2.1.20, 3.2.1.26). Catalysed by oligo-1,6-glucosidase: B19861_18090, B19861_18430; alpha-glucosidase: B19861_04350, B19861_11570, B19861_17970; beta-fructofuranosidase: B19861_14550, B19861_15700.
* Sucrose <=> D-Glucose 1-phosphate. Sucrose + Orthophosphate <=> D-Fructose + D-Glucose 1-phosphate (R00803, EC 2.4.1.7). Catalysed by sucrose phosphorylase: gtfA (B19861_00690).
* Cellobiose <=> D-Glucose. Cellobiose + H2O <=> 2 D-Glucose (R00306, EC 3.2.1.21). Catalysed by beta-glucosidase: B19861_14940, B19861_14980, B19861_18400, B19861_18630.
* Cellobiose <=> D-Glucose 1-phosphate. Cellobiose + Orthophosphate <=> D-Glucose 1-phosphate + D-Glucose (R00952, EC 2.4.1.20). Catalysed by cellobiose phosphorylase: B19861_04220.
* Cellodextrin <=> Cellobiose. Cellodextrin + (n-2) H2O <=> (n-2) D-Glucose + Cellobiose (R02887, EC 3.2.1.21). Catalysed by beta-glucosidase: B19861_14940, B19861_14980, B19861_18400, B19861_18630.
* 1,3-beta-D-Glucan <=> D-Glucose. 1,3-beta-D-Glucan + H2O <=> D-Glucose + 1,3-beta-D-Glucan (R00308, EC 3.2.1.58). Catalysed by glucan 1,3-beta-glucosidase: B19861_15030, B19861_15050.
* beta-D-Glucoside <=> D-Glucose. beta-D-Glucoside + H2O <=> D-Glucose + ROH (R03527, EC 3.2.1.21). Catalysed by beta-glucosidase: B19861_14940, B19861_14980, B19861_18400, B19861_18630.
* L-Arabinose <=> L-Ribulose (R01761, EC 5.3.1.4). Catalysed by L-arabinose isomerase: araA (B19861_16450).
* O-Succinyl-L-homoserine <=> 2-Oxobutanoate. O-Succinyl-L-homoserine + H2O <=> 2-Oxobutanoate + Succinate + Ammonia (R00999, EC 2.5.1.48). Catalysed by cystathionine gamma-synthase: B19861_04710.
* O-Succinyl-L-homoserine <=> L-Homocysteine. O-Succinyl-L-homoserine + Hydrogen sulfide <=> L-Homocysteine + Succinate (R01288, EC 2.5.1.48). Catalysed by cystathionine gamma-synthase: B19861_04710.
* Nicotinate D-ribonucleotide <=> Nicotinate. Nicotinate D-ribonucleotide + Diphosphate + ADP + Orthophosphate <=> Nicotinate + 5-Phospho-alpha-D-ribose 1-diphosphate + ATP + H2O + H+ (R01724, EC 6.3.4.21). Catalysed by nicotinate phosphoribosyltransferase: B19861_02260.
* Nicotinate <=> Nicotinamide. Nicotinamide + H2O <=> Nicotinate + Ammonia (R01268, EC 3.5.1.19). Catalysed by nicotinamidase/pyrazinamidase: B19861_09350.
* Nicotinate D-ribonucleotide <=> Deamino-NAD+. Deamino-NAD+ + H2O <=> AMP + Nicotinate D-ribonucleotide (R03004, EC 3.6.1.22). Catalysed by NAD+ diphosphatase: nudC (B19861_15910).
* NAD+ <=> NADP+. ATP + NAD+ <=> ADP + NADP+ (R00104, EC 2.7.1.23). Catalysed by NAD+ kinase: B19861_11010.
* NAD+ <=> Nicotinamide. NAD+ + Histone N6-acetyl-L-lysine + H2O <=> Nicotinamide + Histone-L-lysine + O-Acetyl-ADP-ribose + H+ (R10633, EC 2.3.1.286). Catalysed by NAD-dependent protein deacetylase/lipoamidase: B19861_18070.
* NAD+ <=> Nicotinamide. NAD+ + Protein N6-acetyl-L-lysine + H2O <=> Nicotinamide + Protein lysine + O-Acetyl-ADP-ribose + H+ (R10634, EC 2.3.1.286). Catalysed by NAD-dependent protein deacetylase/lipoamidase: B19861_18070.
* NAD+ <=> NADP+. NADPH + NAD+ + H+ <=> NADP+ + NADH + H+ (R13176, EC 7.1.1.1). Catalysed by proton-translocating NAD(P)+ transhydrogenase subunit alpha: B19861_08030, B19861_08040; proton-translocating NAD(P)+ transhydrogenase subunit beta: B19861_08050.
* dGDP <=> dGTP. dGTP + Pyruvate <=> dGDP + Phosphoenolpyruvate (R01858, EC 2.7.1.40). Catalysed by pyruvate kinase: pyk.
* dGDP <=> dGMP. ATP + dGMP <=> ADP + dGDP (R02090, EC 2.7.4.8). Catalysed by guanylate kinase: gmk.
* L-Alanine <=> D-Alanine (R00401, EC 5.1.1.1). Catalysed by alanine racemase: alr (B19861_04760).
* Indole <=> L-Tryptophan. L-Serine + Indole <=> L-Tryptophan + H2O (R00674, EC 4.2.1.20). Catalysed by tryptophan synthase alpha chain: trpA; tryptophan synthase beta chain: B19861_08710.
* Pyridoxamine phosphate <=> Pyridoxamine. ATP + Pyridoxamine <=> ADP + Pyridoxamine phosphate (R02493, EC 2.7.1.35). Catalysed by pyridoxine kinase: B19861_05880.
* D-Gluconic acid <=> 6-Phospho-D-gluconate. ATP + D-Gluconic acid <=> ADP + 6-Phospho-D-gluconate (R01737, EC 2.7.1.12). Catalysed by gluconokinase: B19861_01920.
* Thiamine <=> 5-(2-Hydroxyethyl)-4-methylthiazole + 4-Amino-5-hydroxymethyl-2-methylpyrimidine. Thiamine + H2O <=> 4-Amino-5-hydroxymethyl-2-methylpyrimidine + 5-(2-Hydroxyethyl)-4-methylthiazole + H+ (R02133, EC 3.5.99.2). Catalysed by thiaminase (transcriptional activator TenA): B19861_10570, tenA (B19861_11450).
* 4-Amino-5-aminomethyl-2-methylpyrimidine <=> 4-Amino-5-hydroxymethyl-2-methylpyrimidine. 4-Amino-5-aminomethyl-2-methylpyrimidine + H2O <=> 4-Amino-5-hydroxymethyl-2-methylpyrimidine + Ammonia (R09993, EC 3.5.99.2). Catalysed by thiaminase (transcriptional activator TenA): B19861_10570, tenA.
* dTTP <=> dTMP. dTTP + H2O <=> dTMP + Diphosphate (R11323, EC 3.6.1.-). Catalysed by nucleoside triphosphate pyrophosphatase: B19861_16490.
* Biotin <=> Biotinyl-5'-AMP. ATP + Biotin <=> Diphosphate + Biotinyl-5'-AMP (R01074, EC 6.3.4.15). Catalysed by BirA family transcriptional regulator, biotin operon repressor / biotin---[acetyl-CoA-carboxylase] ligase: B19861_02500.
* Biotinyl-5'-AMP <=> Holo-[carboxylase]. Biotinyl-5'-AMP + Apo-[carboxylase] <=> AMP + Holo-[carboxylase] (R05145, EC 6.3.4.15). Catalysed by BirA family transcriptional regulator, biotin operon repressor / biotin---[acetyl-CoA-carboxylase] ligase: B19861_02500.
* HCO3- <=> CO2. HCO3- + H+ <=> CO2 + H2O (R10092, EC 4.2.1.1). Catalysed by carbonic anhydrase: B19861_00120.
* ADP-glucose <=> alpha-Maltose 1-phosphate. ADP-glucose + D-Glucose 1-phosphate <=> ADP + alpha-Maltose 1-phosphate (R11530, EC 2.4.1.342). Catalysed by alpha-maltose-1-phosphate synthase: glgA (B19861_08320).
* alpha-Maltose 1-phosphate <=> Amylose. alpha-Maltose 1-phosphate + Amylose(n) <=> Orthophosphate + Amylose(n+2) (R09994, EC 2.4.99.16). Catalysed by starch synthase (maltosyl-transferring): B19861_16720.
* Starch <=> Dextrin. Starch <=> Dextrin + Maltose (R02112, EC 3.2.1.1). Catalysed by alpha-amylase: B19861_07850, B19861_16180, B19861_16280.
* Maltodextrin <=> Maltose. Maltodextrin + H2O <=> Maltose (R11262, EC 3.2.1.1). Catalysed by alpha-amylase: B19861_07850, B19861_16180, B19861_16280.
* Maltose <=> D-Glucose. Maltose + H2O <=> 2 D-Glucose (R00028, EC 3.2.1.20). Catalysed by alpha-glucosidase: B19861_04350, B19861_11570, B19861_17970.
* Maltose <=> D-Glucose. Amylose + n D-Glucose <=> n Maltose (R05196, EC 2.4.1.25). Catalysed by 4-alpha-glucanotransferase: malQ_1, malQ_2.
* Tetrahydrobiopterin <=> 7,8-Dihydrobiopterin. Tetrahydrobiopterin + NADP+ <=> 7,8-Dihydrobiopterin + NADPH + H+ (R11765, EC 1.5.1.3). Catalysed by dihydrofolate reductase: B19861_03840.
* Naringenin <=> Naringenin 7-O-beta-D-glucoside. Naringenin 7-O-beta-D-glucoside + H2O <=> Naringenin + beta-D-Glucose (R13081, EC 3.2.1.21). Catalysed by beta-glucosidase: B19861_14940, B19861_14980, B19861_18400, B19861_18630.
* (S)-4-Hydroxymandelonitrile <=> Dhurrin. Dhurrin + H2O <=> (S)-4-Hydroxymandelonitrile + beta-D-Glucose (R10035, EC 3.2.1.21). Catalysed by beta-glucosidase: B19861_14940, B19861_14980, B19861_18400, B19861_18630.
* N-Acylsphingosine <=> Glucosylceramide. Glucosylceramide + H2O <=> D-Glucose + N-Acylsphingosine (R01498, EC 3.2.1.45). Catalysed by glucosylceramidase: B19861_15060.
* Reduced FMN <=> FMN. Reduced FMN + NADP+ <=> FMN + NADPH + H+ (R05706, EC 1.5.1.38). Catalysed by FMN reductase (NADPH): B19861_18050.
* 5-Oxoproline <=> L-Glutamate. ATP + 5-Oxoproline + 2 H2O <=> ADP + Orthophosphate + L-Glutamate (R00251, EC 3.5.2.9). Catalysed by 5-oxoprolinase (ATP-hydrolysing) subunit A: B19861_00640.
* Propanoate <=> Propanoyl phosphate. ATP + Propanoate <=> ADP + Propanoyl phosphate (R01353, EC 2.7.2.1). Catalysed by acetate kinase: B19861_07660.
* myo-Inositol 4-phosphate <=> myo-Inositol. myo-Inositol 4-phosphate + H2O <=> myo-Inositol + Orthophosphate (R01186, EC 3.1.3.25). Catalysed by myo-inositol-1(or 4)-monophosphatase: B19861_05380.
* 3,4-Dihydroxymandelaldehyde <=> 3,4-Dihydroxyphenylethyleneglycol. 3,4-Dihydroxyphenylethyleneglycol + NAD+ <=> 3,4-Dihydroxymandelaldehyde + NADH + H+ (R04880, EC 1.1.1.1). Catalysed by acetaldehyde dehydrogenase / alcohol dehydrogenase: adhE.
* D-Galactose <=> D-Tagatose (R13545, EC 5.3.1.4). Catalysed by L-arabinose isomerase: araA.
* UDP-L-arabinose <=> UDP-L-arabinofuranose (R09009, EC 5.4.99.9). Catalysed by UDP-galactopyranose mutase: glf.
* Lactose <=> alpha-D-Glucose + D-Galactose. Lactose + H2O <=> alpha-D-Glucose + D-Galactose (R01678, EC 3.2.1.23). Catalysed by beta-galactosidase: B19861_18220.
* Raffinose <=> Sucrose. Raffinose + H2O <=> D-Galactose + Sucrose (R01103, EC 3.2.1.22). Catalysed by alpha-galactosidase: B19861_17590, B19861_18140.
* Raffinose <=> Melibiose. Raffinose + H2O <=> Melibiose + D-Fructose (R02410, EC 3.2.1.26). Catalysed by beta-fructofuranosidase: B19861_14550, B19861_15700.
* Melibiose <=> D-Glucose. Melibiose + H2O <=> D-Galactose + D-Glucose (R01101, EC 3.2.1.22). Catalysed by alpha-galactosidase: B19861_17590, B19861_18140.
* Stachyose <=> D-Gal alpha 1->6D-Gal alpha 1->6D-Glucose. Stachyose + H2O <=> D-Gal alpha 1->6D-Gal alpha 1->6D-Glucose + D-Fructose (R03635, EC 3.2.1.26). Catalysed by beta-fructofuranosidase: B19861_14550, B19861_15700.
* D-Gal alpha 1->6D-Gal alpha 1->6D-Glucose <=> D-Galactose. D-Gal alpha 1->6D-Gal alpha 1->6D-Glucose + H2O <=> D-Galactose + Melibiose (R05549, EC 3.2.1.22). Catalysed by alpha-galactosidase: B19861_17590, B19861_18140.
* Raffinose <=> Stachyose. Stachyose + H2O <=> Raffinose + D-Galactose (R03634, EC 3.2.1.22). Catalysed by alpha-galactosidase: B19861_17590, B19861_18140.
* sn-Glycerol 3-phosphate <=> Glycerol. sn-Glycerol 3-phosphate + H2O <=> Glycerol + Orthophosphate (R00841, EC 3.1.3.21). Catalysed by glycerol-1-phosphatase: B19861_11050.
* sn-Glycerol 3-phosphate <=> Glycerone phosphate. sn-Glycerol 3-phosphate + NAD+ <=> Glycerone phosphate + NADH + H+ (R00842, EC 1.1.1.94). Catalysed by glycerol-3-phosphate dehydrogenase (NAD(P)+): B19861_01780.
* sn-Glycerol 3-phosphate <=> Glycerone phosphate. sn-Glycerol 3-phosphate + NADP+ <=> Glycerone phosphate + NADPH + H+ (R00844, EC 1.1.1.94). Catalysed by glycerol-3-phosphate dehydrogenase (NAD(P)+): B19861_01780.
* Ethylene glycol <=> Glycolaldehyde. Ethylene glycol + NAD+ <=> Glycolaldehyde + NADH + H+ (R01781, EC 1.1.1.77). Catalysed by lactaldehyde reductase: fucO (B19861_03880).
* Taurocholate <=> Cholic acid. Taurocholate + H2O <=> Cholic acid + Taurine (R02797, EC 3.5.1.24). Catalysed by choloylglycine hydrolase: bsh (B19861_09420).
* Glycocholate <=> Cholic acid. Glycocholate + H2O <=> Cholic acid + Glycine (R05835, EC 3.5.1.24). Catalysed by choloylglycine hydrolase: bsh.
* Lactosylceramide <=> Globotriaosylceramide. H2O + Globotriaosylceramide <=> D-Galactose + Lactosylceramide (R05961, EC 3.2.1.22). Catalysed by alpha-galactosidase: B19861_17590, B19861_18140.
* CDP-diacylglycerol <=> Phosphatidylglycerophosphate. CDP-diacylglycerol + sn-Glycerol 3-phosphate <=> CMP + Phosphatidylglycerophosphate (R01801, EC 2.7.8.5). Catalysed by CDP-diacylglycerol---glycerol-3-phosphate 3-phosphatidyltransferase: pgsA (B19861_12480).
* CDP-diacylglycerol + Phosphatidylglycerol <=> Cardiolipin. Phosphatidylglycerol + CDP-diacylglycerol <=> Cardiolipin + CMP (R02030, EC 2.7.8.41). Catalysed by cardiolipin synthase (CMP-forming): B19861_08770.
* D-Glucose 6-phosphate <=> D-Fructose 6-phosphate (R00771, EC 5.3.1.9). Catalysed by glucose-6-phosphate isomerase: pgi.
* D-Glucose 6-phosphate <=> 1D-myo-Inositol 3-phosphate (R07324, EC 5.5.1.4). Catalysed by myo-inositol-1-phosphate synthase: B19861_01500.
* Lactosylceramide <=> Glucosylceramide. Lactosylceramide + H2O <=> Glucosylceramide + D-Galactose (R03355, EC 3.2.1.23). Catalysed by beta-galactosidase: B19861_18220.
* Cys-Gly <=> Glycine + L-Cysteine. Cys-Gly + H2O <=> L-Cysteine + Glycine (R00899, EC 3.4.11.2). Catalysed by aminopeptidase N: pepN (B19861_15400).
* R-S-Cysteinylglycine <=> S-Substituted L-cysteine. R-S-Cysteinylglycine + H2O <=> S-Substituted L-cysteine + Glycine (R04951, EC 3.4.11.2). Catalysed by aminopeptidase N: pepN.
* L-Asparagine <=> L-Aspartate. L-Asparagine + H2O <=> L-Aspartate + Ammonia (R00485, EC 3.5.1.1). Catalysed by L-asparaginase: ansA (B19861_00460); L-asparaginase / beta-aspartyl-peptidase: B19861_14800.
* L-Asparagine <=> L-Aspartate. ATP + L-Aspartate + L-Glutamine + H2O <=> AMP + Diphosphate + L-Asparagine + L-Glutamate (R00578, EC 6.3.5.4). Catalysed by asparagine synthase (glutamine-hydrolysing): asnB (B19861_12990).
* ITP <=> IMP. ITP + H2O <=> IMP + Diphosphate (R00720, EC 3.6.1.66). Catalysed by XTP/dITP diphosphohydrolase: B19861_02280.
* Ethanol <=> Acetaldehyde. Ethanol + NAD+ <=> Acetaldehyde + NADH + H+ (R00754, EC 1.1.1.1). Catalysed by acetaldehyde dehydrogenase / alcohol dehydrogenase: adhE.
* D-Ribose <=> D-Ribose 5-phosphate. ATP + D-Ribose <=> ADP + D-Ribose 5-phosphate (R01051, EC 2.7.1.15). Catalysed by ribokinase: B19861_17140.
* ADP-ribose <=> D-Ribose 5-phosphate. ADP-ribose + H2O <=> AMP + D-Ribose 5-phosphate (R01054, EC 3.6.1.13, 3.6.1.-). Catalysed by ADP-ribose diphosphatase: B19861_07570.
* Butanal <=> Butanoyl-CoA. Butanal + CoA + NAD+ <=> Butanoyl-CoA + NADH + H+ (R01172, EC 1.2.1.10). Catalysed by acetaldehyde dehydrogenase / alcohol dehydrogenase: adhE.
* O-Acetyl-L-homoserine <=> L-Homocysteine. O-Acetyl-L-homoserine + Hydrogen sulfide <=> L-Homocysteine + Acetate (R01287, EC 2.5.1.49). Catalysed by O-acetylhomoserine (thiol)-lyase: B19861_04060, B19861_05890.
* 1,4-beta-D-Xylan <=> D-Xylose. D-Xylose + 1,4-beta-D-Xylan <=> 1,4-beta-D-Xylan + H2O (R01433, EC 3.2.1.37). Catalysed by xylan 1,4-beta-xylosidase: B19861_04080, B19861_04130, B19861_15040.
* D-Xylose <=> D-Xylulose (R01432, EC 5.3.1.5). Catalysed by xylose isomerase: xylA.
* O-Acetyl-L-homoserine <=> L-Homoserine. Acetyl-CoA + L-Homoserine <=> CoA + O-Acetyl-L-homoserine (R01776, EC 2.3.1.31). Catalysed by homoserine O-succinyltransferase/O-acetyltransferase: metA.
* O-Acetyl-L-homoserine <=> L-Homocysteine. O-Acetyl-L-homoserine + Thiosulfate + Thioredoxin + H+ <=> L-Homocysteine + Sulfite + Thioredoxin disulfide + Acetate (R02026). Catalysed by cystathionine gamma-synthase: B19861_04710; O-acetylhomoserine (thiol)-lyase: B19861_04060, B19861_05890.
* Propane-1,2-diol <=> (S)-Lactaldehyde. Propane-1,2-diol + NAD+ <=> (S)-Lactaldehyde + NADH + H+ (R02257, EC 1.1.1.77). Catalysed by lactaldehyde reductase: fucO.
* Nicotinamide D-ribonucleotide <=> NAD+. NAD+ + H2O <=> AMP + Nicotinamide D-ribonucleotide (R00103, EC 3.6.1.22). Catalysed by NAD+ diphosphatase: nudC.
* Nicotinamide D-ribonucleotide <=> NAD+. ATP + Nicotinamide D-ribonucleotide <=> Diphosphate + NAD+ (R00137, EC 2.7.7.18). Catalysed by nicotinate-nucleotide adenylyltransferase: nadD.
* Nicotinamide D-ribonucleotide <=> Nicotinate D-ribonucleotide. Nicotinamide D-ribonucleotide + H2O <=> Nicotinate D-ribonucleotide + Ammonia (R02322, EC 3.5.1.42). Catalysed by nicotinamide-nucleotide amidase: B19861_12470.
* (R)-S-Lactoylglutathione <=> Methylglyoxal. (R)-S-Lactoylglutathione <=> Glutathione + Methylglyoxal (R02530, EC 4.4.1.5). Catalysed by lactoylglutathione lyase: B19861_03130.
* beta-D-Fructose 6-phosphate <=> alpha-D-Glucose 6-phosphate. alpha-D-Glucose 6-phosphate <=> beta-D-Fructose 6-phosphate (R02740, EC 5.3.1.9). Catalysed by glucose-6-phosphate isomerase: pgi.
* 2-Deoxy-D-ribose 5-phosphate <=> Deoxyribose. 2-Deoxy-D-ribose 5-phosphate + ADP <=> Deoxyribose + ATP (R02750, EC 2.7.1.15). Catalysed by ribokinase: B19861_17140.
* UDP-N-acetylmuramoyl-L-alanine <=> UDP-N-acetylmuramoyl-L-alanyl-D-glutamate. ATP + UDP-N-acetylmuramoyl-L-alanine + D-Glutamate <=> ADP + Orthophosphate + UDP-N-acetylmuramoyl-L-alanyl-D-glutamate (R02783, EC 6.3.2.9). Catalysed by UDP-N-acetylmuramoylalanine--D-glutamate ligase: murD (B19861_13840).
* UDP-N-acetylmuramoyl-L-alanyl-gamma-D-glutamyl-L-lysine <=> UDPMurNAc(oyl-L-Ala-D-gamma-Glu-L-Lys-D-Ala-D-Ala). ATP + UDP-N-acetylmuramoyl-L-alanyl-gamma-D-glutamyl-L-lysine + D-Alanyl-D-alanine <=> ADP + Orthophosphate + UDPMurNAc(oyl-L-Ala-D-gamma-Glu-L-Lys-D-Ala-D-Ala) (R04573, EC 6.3.2.10). Catalysed by UDP-N-acetylmuramoyl-tripeptide--D-alanyl-D-alanine ligase: B19861_13860.
* UDPMurNAc(oyl-L-Ala-D-gamma-Glu-L-Lys-D-Ala-D-Ala) <=> MurAc(oyl-L-Ala-D-gamma-Glu-L-Lys-D-Ala-D-Ala)-diphospho-undecaprenol. UDPMurNAc(oyl-L-Ala-D-gamma-Glu-L-Lys-D-Ala-D-Ala) + di-trans,poly-cis-Undecaprenyl phosphate <=> UMP + MurAc(oyl-L-Ala-D-gamma-Glu-L-Lys-D-Ala-D-Ala)-diphospho-undecaprenol (R05629, EC 2.7.8.13). Catalysed by phospho-N-acetylmuramoyl-pentapeptide-transferase: mraY.
* MurAc(oyl-L-Ala-D-gamma-Glu-L-Lys-D-Ala-D-Ala)-diphospho-undecaprenol <=> Undecaprenyl-diphospho-N-acetylmuramoyl-(N-acetylglucosamine)-L-alanyl-gamma-D-glutamyl-L-lysyl-D-alanyl-D-alanine. MurAc(oyl-L-Ala-D-gamma-Glu-L-Lys-D-Ala-D-Ala)-diphospho-undecaprenol + UDP-N-acetyl-alpha-D-glucosamine <=> Undecaprenyl-diphospho-N-acetylmuramoyl-(N-acetylglucosamine)-L-alanyl-gamma-D-glutamyl-L-lysyl-D-alanyl-D-alanine + UDP (R05662, EC 2.4.1.227). Catalysed by UDP-N-acetylglucosamine--N-acetylmuramyl-(pentapeptide) pyrophosphoryl-undecaprenol N-acetylglucosamine transferase: B19861_13820.
* Undecaprenyl-diphospho-N-acetylmuramoyl-(N-acetylglucosamine)-L-alanyl-gamma-D-glutamyl-L-lysyl-D-alanyl-D-alanine <=> Undecaprenyl-diphospho-N-acetylmuramoyl-(N-acetylglucosamine)-L-alanyl-D-isoglutaminyl-L-lysyl-D-alanyl-D-alanine. ATP + Undecaprenyl-diphospho-N-acetylmuramoyl-(N-acetylglucosamine)-L-alanyl-gamma-D-glutamyl-L-lysyl-D-alanyl-D-alanine + Ammonia <=> ADP + Orthophosphate + Undecaprenyl-diphospho-N-acetylmuramoyl-(N-acetylglucosamine)-L-alanyl-D-isoglutaminyl-L-lysyl-D-alanyl-D-alanine (R05030, EC 6.3.5.13). Catalysed by lipid II isoglutaminyl synthase (glutamine-hydrolysing): B19861_01120; lipid II isoglutaminyl synthase (glutamine-hydrolysing): B19861_01110.
* XTP <=> Xanthosine 5'-phosphate. XTP + H2O <=> Xanthosine 5'-phosphate + Diphosphate (R02720, EC 3.6.1.66). Catalysed by XTP/dITP diphosphohydrolase: B19861_02280.
* Pantetheine <=> Pantetheine 4'-phosphate. ATP + Pantetheine <=> ADP + Pantetheine 4'-phosphate (R02971, EC 2.7.1.33). Catalysed by type III pantothenate kinase: B19861_04630.
* 3-Mercaptolactate <=> Mercaptopyruvate. 3-Mercaptolactate + NAD+ <=> Mercaptopyruvate + NADH + H+ (R03104, EC 1.1.1.27). Catalysed by L-lactate dehydrogenase: B19861_13990.
* UDP-N-acetylmuramoyl-L-alanine <=> UDP-N-acetylmuramate. ATP + UDP-N-acetylmuramate + L-Alanine <=> ADP + Orthophosphate + UDP-N-acetylmuramoyl-L-alanine (R03193, EC 6.3.2.8). Catalysed by UDP-N-acetylmuramate--alanine ligase: murC (B19861_13810).
* O-Acetyl-L-homoserine <=> L-Cystathionine. O-Acetyl-L-homoserine + L-Cysteine <=> L-Cystathionine + Acetate (R03217, EC 2.5.1.48). Catalysed by cystathionine gamma-synthase: B19861_04710.
* 2-Carboxy-2,5-dihydro-5-oxofuran-2-acetate <=> 2-Oxo-2,3-dihydrofuran-5-acetate. 2-Carboxy-2,5-dihydro-5-oxofuran-2-acetate <=> 2-Oxo-2,3-dihydrofuran-5-acetate + CO2 (R03470, EC 4.1.1.44). Catalysed by 4-carboxymuconolactone decarboxylase: B19861_09400.
* Carbamate <=> Carbamoyl phosphate. ATP + Carbamate <=> ADP + Carbamoyl phosphate (R01395, EC 6.3.5.5). Catalysed by carbamoyl-phosphate synthase large subunit: carB; carbamoyl-phosphate synthase small subunit: carA.
* L-Selenocysteine <=> L-Alanine + Hydrogen selenide. L-Selenocysteine + Reduced acceptor <=> Hydrogen selenide + L-Alanine + Acceptor (R03599, EC 4.4.1.16). Catalysed by cysteine desulfurase / selenocysteine lyase: B19861_07910.
* Glutaminyl-tRNA <=> L-Glutamyl-tRNA(Gln). Glutaminyl-tRNA + L-Glutamate + Orthophosphate + ADP <=> L-Glutamyl-tRNA(Gln) + L-Glutamine + ATP + H2O (R03905, EC 6.3.5.7). Catalysed by aspartyl-tRNA(Asn)/glutamyl-tRNA(Gln) amidotransferase subunit A: gatA (B19861_16890); aspartyl-tRNA(Asn)/glutamyl-tRNA(Gln) amidotransferase subunit B: gatB (B19861_16880); aspartyl-tRNA(Asn)/glutamyl-tRNA(Gln) amidotransferase subunit C: gatC (B19861_16900).
* alpha-D-Galactosyl-(1->4)-beta-D-galactosyl-(1->4)-beta-D-glucosyl-(1<->1)-ceramide <=> Lactosylceramide. alpha-D-Galactosyl-(1->4)-beta-D-galactosyl-(1->4)-beta-D-glucosyl-(1<->1)-ceramide + H2O <=> D-Galactose + Lactosylceramide (R03618, EC 3.2.1.22). Catalysed by alpha-galactosidase: B19861_17590, B19861_18140.
* L-Selenocysteine <=> L-Selenocystathionine. O-Phosphorylhomoserine + L-Selenocysteine <=> L-Selenocystathionine + Orthophosphate (R04944, EC 2.5.1.48). Catalysed by cystathionine gamma-synthase: B19861_04710.
* L-Selenocystathionine <=> Selenohomocysteine. L-Selenocystathionine + H2O <=> Selenohomocysteine + Ammonia + Pyruvate (R04941, EC 4.4.1.13). Catalysed by cysteine-S-conjugate beta-lyase: B19861_04870; cysteine-S-conjugate beta-lyase: B19861_06400, B19861_14770.
* Selenohomocysteine <=> L-Selenomethionine. Selenohomocysteine + 5-Methyltetrahydropteroyltri-L-glutamate <=> L-Selenomethionine + Tetrahydropteroyltri-L-glutamate (R09365, EC 2.1.1.14). Catalysed by 5-methyltetrahydropteroyltriglutamate--homocysteine methyltransferase: metE.
* L-Selenomethionine <=> Selenomethionyl-tRNA(Met). ATP + L-Selenomethionine + tRNA(Met) <=> AMP + Diphosphate + Selenomethionyl-tRNA(Met) (R04773, EC 6.1.1.10). Catalysed by methionyl-tRNA synthetase: metG (B19861_17660).
* L-Selenocysteine <=> L-Selenocystathionine. O-Succinyl-L-homoserine + L-Selenocysteine <=> L-Selenocystathionine + Succinate (R04946, EC 2.5.1.48). Catalysed by cystathionine gamma-synthase: B19861_04710.
* trans-3-Chloroallyl aldehyde <=> trans-3-Chloro-2-propene-1-ol. trans-3-Chloro-2-propene-1-ol + NAD+ <=> trans-3-Chloroallyl aldehyde + NADH + H+ (R05233, EC 1.1.1.1). Catalysed by acetaldehyde dehydrogenase / alcohol dehydrogenase: adhE.
* cis-3-Chloroallyl aldehyde <=> cis-3-Chloro-2-propene-1-ol. cis-3-Chloro-2-propene-1-ol + NAD+ <=> cis-3-Chloroallyl aldehyde + NADH + H+ (R05234, EC 1.1.1.1). Catalysed by acetaldehyde dehydrogenase / alcohol dehydrogenase: adhE.
* L-Allothreonine <=> Glycine. L-Allothreonine <=> Glycine + Acetaldehyde (R06171, EC 4.1.2.48). Catalysed by threonine aldolase: B19861_05170.
* (R)-Lipoate <=> Lipoyl-AMP. ATP + (R)-Lipoate <=> Diphosphate + Lipoyl-AMP (R07770, EC 6.3.1.20). Catalysed by lipoate---protein ligase: B19861_15830.
* Linamarin <=> Acetone cyanohydrin. Linamarin + H2O <=> Acetone cyanohydrin + beta-D-Glucose (R10040, EC 3.2.1.21). Catalysed by beta-glucosidase: B19861_14940, B19861_14980, B19861_18400, B19861_18630.
* (S)-2-Aminobutanoate <=> 2-Oxobutanoate. (S)-2-Aminobutanoate + 2-Oxoglutarate <=> 2-Oxobutanoate + L-Glutamate (R10991, EC 2.6.1.42). Catalysed by branched-chain amino acid aminotransferase: B19861_08240.
* (S)-2-Aminobutanoate <=> gamma-L-Glutamyl-L-2-aminobutyrate. ATP + L-Glutamate + (S)-2-Aminobutanoate <=> ADP + Orthophosphate + gamma-L-Glutamyl-L-2-aminobutyrate (R10993, EC 6.3.2.2). Catalysed by glutamate---cysteine ligase: B19861_15110.
* (R)-Lipoate <=> Enzyme N6-(lipoyl)lysine. ATP + (R)-Lipoate + [Lipoyl-carrier protein]-L-lysine <=> Protein N6-(lipoyl)lysine + AMP + Diphosphate (R11143, EC 6.3.1.20). Catalysed by lipoate---protein ligase: B19861_15830.
* Isomaltose <=> D-Glucose. Isomaltose + H2O <=> alpha-D-Glucose + D-Glucose (R01718, EC 3.2.1.10). Catalysed by oligo-1,6-glucosidase: B19861_18090, B19861_18430.
* (R)-Lipoate <=> Lipoylprotein. ATP + (R)-Lipoate + Glycine cleavage system H <=> Lipoylprotein + AMP + Diphosphate (R12433, EC 6.3.1.20). Catalysed by lipoate---protein ligase: B19861_15830.
* Dihydrolipoate <=> Dihydrolipoyl-AMP. ATP + Dihydrolipoate <=> Dihydrolipoyl-AMP + Diphosphate (R12434). Catalysed by lipoate---protein ligase: B19861_15830.
* Daidzin <=> Daidzein. Daidzin + H2O <=> Daidzein + beta-D-Glucose (R13051, EC 3.2.1.21). Catalysed by beta-glucosidase: B19861_14940, B19861_14980, B19861_18400, B19861_18630.

Other genes on the map:
* atpB (B19861_16690): F0F1 ATP synthase subunit [K02108]
* atpE (B19861_16680): ATP synthase F0 subunit [K02110]
* atpA (B19861_16650): F0F1 ATP synthase subunit alpha [K02111; EC 7.1.2.2, 7.2.2.1]
* atpD (B19861_16630): F0F1 ATP synthase subunit beta [K02112; EC 7.1.2.2, 7.2.2.1]
* B19861_16660: F0F1 ATP synthase subunit delta [K02113]
* B19861_16620: F0F1 ATP synthase subunit epsilon [K02114]
* B19861_16640: F0F1 ATP synthase subunit gamma [K02115]
* B19861_13890: penicillin-binding protein 2 [K03587; EC 3.4.16.4]
* B19861_00300: penicillin-binding transpeptidase domain-containing protein [K05364]
* B19861_03920: D-alanyl-D-alanine carboxypeptidase [K07259; EC 3.4.16.4, 3.4.21.-]

The pathway described above: Metabolic pathways - Bifidobacterium adolescentis JCM 19861
KEGG pathway bfj01100

Modules complete in this genome:
* Valine/isoleucine biosynthesis, pyruvate => valine / 2-oxobutanoate => isoleucine (M00019)
* Serine biosynthesis, glycerate-3P => serine (M00020)
* Ornithine biosynthesis, glutamate => ornithine (M00028)
* De novo purine biosynthesis, PRPP + glutamine => IMP (M00048)
* De novo pyrimidine biosynthesis, glutamine (+ PRPP) => UMP (M00051)
* beta-Oxidation, acyl-CoA synthesis (M00086)
* C1-unit interconversion, prokaryotes (M00140)
* Citrate cycle, first carbon oxidation, oxaloacetate => 2-oxoglutarate (M00010)
* Glycolysis, core module involving three-carbon compounds (M00002)
* Pentose phosphate pathway (Pentose phosphate cycle) (M00004)
* PRPP biosynthesis, ribose-5P => PRPP (M00005)
* Pentose phosphate pathway, oxidative phase, glucose-6P => ribulose-5P (M00006)
* Pentose phosphate pathway, non-oxidative phase, fructose-6P => ribose-5P (M00007)
* Proline biosynthesis, glutamate => proline (M00015)
* Lysine biosynthesis, succinyl-DAP pathway, aspartate => lysine (M00016)
* Methionine biosynthesis, aspartate => homoserine => methionine (M00017)
* Threonine biosynthesis, aspartate => homoserine => threonine (M00018)
* Coenzyme A biosynthesis, pantothenate => CoA (M00120)
* UDP-Glc biosynthesis, Glc => UDP-Glc (M00549)
* Galactose degradation, Leloir pathway, galactose => alpha-D-glucose-1P (M00632)
* UDP-Gal biosynthesis, Gal => UDP-Gal (M00554)
* Isoleucine biosynthesis, threonine => 2-oxobutanoate => isoleucine (M00570)
* F-type ATPase, prokaryotes and chloroplasts (M00157)
* Phosphate acetyltransferase-acetate kinase pathway, acetyl-CoA => acetate (M00579)
* Leucine biosynthesis, 2-oxoisovalerate => 2-oxoisocaproate (M00432)
* Fatty acid biosynthesis, elongation (M00083)
* Arginine biosynthesis, ornithine => arginine (M00844)
* Glycogen degradation, glycogen => glucose-6P (M00855)
* dTDP-L-Rha biosynthesis, Glc-1P => dTDP-L-Rha (M00793)
* UDP-GlcNAc biosynthesis, prokaryotes, Fru-6P => UDP-GlcNAc (M00909)
* Pyridoxal phosphate biosynthesis, R5P + glyceraldehyde-3P + glutamine => pyridoxal-P (M00916)
* UDP-MurNAc biosynthesis, Fru-6P => UDP-MurNAc (M00995)
* UDP-Galf biosynthesis, UDP-Glc => UDP-Galf (M01004)
